AGORA2 Staphylococcus epidermidis VCU105: Fructose and mannose metabolism
Organism: Staphylococcus epidermidis VCU105
14 reactions and 26 genes.

1. ATP:erythritol 4-phosphotransferase (ETLPT)
   ATP + Erythritol <-> ADP + D-Erythritol 4-phosphate  (cytosol)
   Genes: WP_002439580.1 or SEVCU105_RS08915

2. D-Fructose 1-Phosphate D-Glyceraldehyde-3-Phosphate-Lyase (FBA2), EC 4.1.2.13
   D-Fructose 1-phosphate <-> Dihydroxyacetone phosphate + D-Glyceraldehyde  (cytosol)
   Genes: SEVCU105_RS00385
   Rhea 30854; KEGG R02568; MetaNetX MNXR99460

3. Triokinase (TRIOK), EC 2.7.1.28
   ATP + D-Glyceraldehyde -> ADP + Glyceraldehyde 3-phosphate + H+  (cytosol)
   Genes: SEVCU105_RS03710 or SEVCU105_RS09755 or WP_002470186.1 or WP_002470484.1
   KEGG R01059; MetaNetX MNXR104940

4. Fucokinase (FK), EC 2.7.1.52
   ATP + L-fucose -> ADP + L-Fucose 1-phosphate + H+  (cytosol)
   Genes: pfkB or SEVCU105_RS09145
   MetaNetX MNXR99595

5. Hexokinase (D-Mannose:ATP) (HEX4), EC 2.7.1.1, 2.7.1.7
   ATP + D-Mannose -> ADP + H+ + D-Mannose 6-phosphate  (cytosol)
   Rhea 11031; KEGG R01326; MetaNetX MNXR95795

6. Mannose-6-Phosphate Isomerase (MAN6PI), EC 5.3.1.8
   D-Mannose 6-phosphate <-> D-Fructose 6-phosphate  (cytosol)
   Genes: (SEVCU105_RS06850 or EQW00_RS03985) or (SEVCU105_RS00290 or manA)
   KEGG R01819; MetaNetX MNXR101382

7. ADP:D-fructose-6-phosphate 1-phosphotransferase (ADP1P)
   ADP + D-Fructose 6-phosphate <-> AMP + D-Fructose 1,6-bisphosphate + H+  (cytosol)
   Genes: WP_002470202.1 or SEVCU105_RS09365 or WP_002456726.1

8. ITP:D-fructose-6-phosphate 1-phosphotransferase (ITPF6PT)
   D-Fructose 6-phosphate + ITP(3-) <-> D-Fructose 1,6-bisphosphate + H+ + IDP(3-)  (cytosol)
   Genes: WP_002469116.1 or SEVCU105_RS05200 or SEVCU105_RS05195

9. UTP:D-Fructose-6-Phosphate 1-Phosphotransferase (r0191)
   D-Fructose 6-phosphate + UTP -> D-Fructose 1,6-bisphosphate + H+ + UDP  (cytosol)
   Genes: SEVCU105_RS05195 or WP_002469116.1 or SEVCU105_RS05200
   MetaNetX MNXR105312

10. Phosphomannomutase (PMANM), EC 5.4.2.8
   D-Mannose 1-phosphate <-> D-Mannose 6-phosphate  (cytosol)
   Genes: SEVCU105_RS09555
   Rhea 11143; KEGG R01818; MetaNetX MNXR101729

11. salicylaldehyde:NAD+ oxidoreductase (SCALDOR)
   H2O + NAD+ + Salicylaldehyde <-> 2 H+ + NADH + Salicylic acid, o-Hydroxybenzoic acid  (cytosol)
   Genes: SEVCU105_RS02060 or WP_002439689.1

12. xylose isomerase (XYLI2), EC 5.3.1.5
   D-glucose <-> D-Fructose  (cytosol)
   Genes: SEVCU105_RS04325 or EQW00_RS09345
   MetaNetX MNXR93649

13. Hexokinase (D-Fructose:ATP) (HEX7), EC 2.7.1.1, 2.7.1.4
   ATP + D-Fructose -> ADP + D-Fructose 6-phosphate + H+  (cytosol)
   Genes: SEVCU105_RS07260 or WP_002468351.1
   KEGG R00867; MetaNetX MNXR100614

14. UTP:D-Tagatose 6-phosphate 1-phosphotransferase (r0612)
   D-Tagatose 6-phosphate + UTP <-> H+ + D-Tagatose 1,6-biphosphate + UDP  (cytosol)
   Genes: SEVCU105_RS05200 or WP_002469116.1 or SEVCU105_RS05195